inosine-5'-phosphate biosynthesis II in Stanieria cyanosphaera
Subsystem of Stanieria-Cyanosphaera (paromita98/RECONSTRUCTION-OF-GENOME-SCALE-METABOLIC-MODEL), a genome-scale metabolic model of Stanieria cyanosphaera. It holds 5 reactions and 3 genes.

1. N6-(1,2-dicarboxyethyl)AMP AMP-lyase (fumarate-forming), EC 4.3.2.2
   Adenylosuccinate <=> AMP + Fumarate  (cytosol)
   Genes: NC_019748_1_327183_325891
   KEGG R01083; MetaNetX MNXR95493

2. 1-(5'-Phosphoribosyl)-5-amino-4-(N-succinocarboxamide)-imidazole AMP-lyase, EC 4.3.2.2
   SAICAR <=> H+ + Fumarate + AICAR  (cytosol)
   Genes: NC_019748_1_327183_325891
   MetaNetX MNXR95494

3. 10-Formyltetrahydrofolate:5'-phosphoribosyl-5-amino-4-imidazolecarboxamide formyltransferase, EC 2.1.2.3
   10-Formyltetrahydrofolate + AICAR <=> Tetrahydrofolate + FAICAR  (cytosol)
   Genes: NC_019748_1_2856795_2858330
   KEGG R04560; MetaNetX MNXR95639

4. IMP 1,2-hydrolase (decyclizing), EC 3.5.4.10
   H2O + IMP <=> FAICAR  (cytosol)
   Genes: NC_019748_1_2856795_2858330
   KEGG R01127; MetaNetX MNXR100783

5. 1-(5-Phosphoribosyl)-5-amino-4-carboxyimidazole:L-aspartate ligase (ADP-forming), EC 6.3.2.6
   ATP + L-Aspartate + 5'-Phosphoribosyl-4-carboxy-5-aminoimidazole => Phosphate + H+ + ADP + SAICAR  (cytosol)
   Genes: NC_019748_1_4237924_4237214
   MetaNetX MNXR103158